Cardiolipin Biosynthesis CL(i-12:0/17:0/a-17:0/20:0) (SMP0224729)

Organism: Homo sapiens
Category: Metabolite Pathway / Metabolic

Summary
Cardiolipin (CL) is an important component of the inner mitochondrial membrane where it constitutes about 20% of the total lipid composition. It is essential for the optimal function of numerous enzymes that are involved in mitochondrial energy metabolism (Wikipedia). Cardiolipin biosynthesis occurs mainly in the mitochondria, but there also exists an alternative synthesis route for CDP-diacylglycerol that takes place in the endoplasmic reticulum. This second route may supplement this pathway. All membrane-localized enzymes are coloured dark green in the image. First, dihydroxyacetone phosphate (or glycerone phosphate) from glycolysis is used by the cytosolic enzyme glycerol-3-phosphate dehydrogenase [NAD(+)] to synthesize sn-glycerol 3-phosphate. Second, the mitochondrial outer membrane enzyme glycerol-3-phosphate acyltransferase esterifies an acyl-group to the sn-1 position of sn-glycerol 3-phosphate to form 1-acyl-sn-glycerol 3-phosphate (lysophosphatidic acid or LPA). Third, the enzyme 1-acyl-sn-glycerol-3-phosphate acyltransferase converts LPA into phosphatidic acid (PA or 1,2-diacyl-sn-glycerol 3-phosphate) by esterifying an acyl-group to the sn-2 position of the glycerol backbone. PA is then transferred to the inner mitochondrial membrane to continue cardiolipin synthesis. Fourth, magnesium-dependent phosphatidate cytidylyltransferase catalyzes the conversion of PA into CDP-diacylglycerol. Fifth, CDP-diacylglycerol--glycerol-3-phosphate 3-phosphatidyltransferase synthesizes phosphatidylglycerophosphate (PGP). Sixth, phosphatidylglycerophosphatase and protein-tyrosine phosphatase dephosphorylates PGP to form phosphatidylglycerol (PG). Last, cardiolipin synthase catalyzes the synthesis of cardiolipin by transferring a phosphatidyl group from a second CDP-diacylglycerol to PG. It requires a divalent metal cation cofactor.

References
PMID 16678169, PMID 21173190, PMID 22409430, PMID 16460752, PMID 24549054, PMID 7772607, PMID 14702039, PMID 17974005